One subsystem of Path2Models BMID000000141747, a genome-scale metabolic model of Prochlorococcus marinus (strain MIT 9301): 1 reaction and 1 gene.
The model assigns no subsystems; reactions are grouped by the KEGG pathway of their KEGG reaction, so a group may be only a fragment of its pathway. Arrows are two-way because the pipeline did not curate directions.

1. chorismate hydroxymutase, EC 5.4.4.2, 5.4.99.6
   chorismate(2-) <=> isochorismate(2-)  (intracellular)
   Genes: P9301_01971

Subsystem: Biosynthesis of siderophore group nonribosomal peptides